One subsystem of Pre-synaptic neuron GSMM (SchroederLabWSU/ecMMU1868-TPS), a genome-scale metabolic model of Mus musculus: 44 reactions and 28 genes.

reaction | equation | compartment | EC | gene rule | PMID
Isocitrate dehydrogenase  NADP | Isocitric Acid [peroxisome] + NADP+ [peroxisome] + 0.23301 prot_A0A087WNN7 [cytoplasm] => 2-Oxoglutarate [peroxisome] + CO2 [peroxisome] + NADPH [peroxisome] | several | 1.1.1.42 | Idh1 | -
ATP-Citrate lyase | ATP + Citrate + CoA + 0.13163 prot_Q3TS02 => Acetyl Coenzyme A + ADP + Oxaloacetate + Orthophosphate | cytoplasm | 2.3.3.8, 4.1.3.6 | Acly | -
Malate dehydrogenase (reversible) | H+ + NADH + Oxaloacetate + 1.08701 prot_Q5F204 => (S)-Malate + NAD+ | cytoplasm | 1.1.1.299, 1.1.1.37 | Mdh1b | -
Fumarase (reversible) | (S)-Malate + 293.504 prot_H3BJV5 => Fumarate + H2O | cytoplasm | 4.2.1.2 | Fh1 | -
Fumarase | Fumarate + H2O + 3.60127 prot_H3BJV5 => (S)-Malate | cytoplasm | 4.2.1.2 | Fh1 | -
Malate dehydrogenase | (S)-Malate + NAD+ + 3.02682 prot_Q5F204 => H+ + NADH + Oxaloacetate | cytoplasm | 1.1.1.299, 1.1.1.37 | Mdh1b | -
Malate dehydrogenase (reversible) | H+ + NADH + Oxaloacetate + 0.0287334 prot_A0A5F8MPN8 => (S)-Malate + NAD+ | cytoplasm | 1.1.1.299, 1.1.1.37 | Mdh1 | -
Malate dehydrogenase | (S)-Malate + NAD+ + 0.601806 prot_A0A5F8MPN8 => H+ + NADH + Oxaloacetate | cytoplasm | 1.1.1.299, 1.1.1.37 | Mdh1 | -
Aconitate hydratase | Citrate + 1.07267 prot_Q8BWZ6 => Isocitric Acid | cytoplasm | 4.2.1.3 | Ireb2 | -
Aconitate hydratase (reversible) | Isocitric Acid + 1.77297 prot_Q8BWZ6 => Citrate | cytoplasm | 4.2.1.3 | Ireb2 | -
Aconitate hydratase | Citrate + 5.14287 prot_P28271 => Isocitric Acid | cytoplasm | 4.2.1.3 | Aco1 | -
Aconitate hydratase (reversible) | Isocitric Acid + 5.14287 prot_P28271 => Citrate | cytoplasm | 4.2.1.3 | Aco1 | -
Citrate lyase | Citrate + 0.0647843 prot_Q8R4N0 => Acetate + Oxaloacetate | cytoplasm | 4.1.3.6 | Clybl | -
Isocitrate dehydrogenase (NADP) | Isocitric Acid + NADP+ + 0.23301 prot_A0A087WNN7 => 2-Oxoglutarate + CO2 + NADPH | cytoplasm | 1.1.1.42 | Idh1 | -
Aconitate hydratase | Citrate [mitochondrion] + 0.0138086 prot_A0A2R8VHM8 [cytoplasm] => Isocitric Acid [mitochondrion] | several | 4.2.1.3 | Aco2 | -
Aconitate hydratase (reversible) | Isocitric Acid [mitochondrion] + 0.0457541 prot_A0A2R8VHM8 [cytoplasm] => Citrate [mitochondrion] | several | 4.2.1.3 | Aco2 | -
Aconitate hydratase | Citrate [mitochondrion] + 5.14287 prot_P28271 [cytoplasm] => Isocitric Acid [mitochondrion] | several | 4.2.1.3 | Aco1 | -
Aconitate hydratase (reversible) | Isocitric Acid [mitochondrion] + 5.14287 prot_P28271 [cytoplasm] => Citrate [mitochondrion] | several | 4.2.1.3 | Aco1 | -
Isocitrate dehydrogenase  NAD | Isocitric Acid [mitochondrion] + NAD+ [mitochondrion] + 0.00448403 prot_A0A1L1SQF9 [cytoplasm] + 0.0500259 prot_P70404 [cytoplasm] + 0.0100987 prot_V9GXV0 [cytoplasm] => 2-Oxoglutarate [mitochondrion] + CO2 [mitochondrion] + NADH [mitochondrion] | several | 1.1.1.286, 1.1.1.41 | Idh3g and Idh3b and Idh3a | -
2-oxoglutarate dehydrogenase | 2-Oxoglutarate [mitochondrion] + CoA [mitochondrion] + NAD+ [mitochondrion] + 0.00198307 prot_A0A1Y7VN44 [cytoplasm] + 0.00711995 prot_A2AWH7 [cytoplasm] + 0.0168703 prot_Q3TIE8 [cytoplasm] + 0.035981 prot_Q60597 [cytoplasm] => CO2 [mitochondrion] + NADH [mitochondrion] + Succinyl Coenzyme A [mitochondrion] | several | 1.2.1.52, 1.2.4.2, 1.8.1.4, 2.3.1.61 | Ogdh and Dld and Pdhx and Dlst | -
Succinyl-CoA ligase (GDP-forming) (reversible) | GDP [mitochondrion] + Orthophosphate [mitochondrion] + 0.232211 prot_C6EQH3 [cytoplasm] + 0.187477 prot_Q9WUM5 [cytoplasm] + Succinyl Coenzyme A [mitochondrion] => CoA [mitochondrion] + GTP [mitochondrion] + Succinate [mitochondrion] | several | 6.2.1.4 | Suclg1 and Suclg2 | -
Succinyl-CoA ligase (GDP-forming) | CoA [mitochondrion] + GTP [mitochondrion] + 0.127094 prot_C6EQH3 [cytoplasm] + 0.10261 prot_Q9WUM5 [cytoplasm] + Succinate [mitochondrion] => GDP [mitochondrion] + Orthophosphate [mitochondrion] + Succinyl Coenzyme A [mitochondrion] | several | 6.2.1.4 | Suclg1 and Suclg2 | -
Succinate  CoA ligase  ADP forming (reversible) | ADP [mitochondrion] + Orthophosphate [mitochondrion] + 0.0105268 prot_Q9CTE2 [cytoplasm] + 0.0358681 prot_Q9WUM5 [cytoplasm] + Succinyl Coenzyme A [mitochondrion] => ATP [mitochondrion] + CoA [mitochondrion] + Succinate [mitochondrion] | several | 6.2.1.5 | Suclg1 and Sucla2 | -
Succinate dehydrogenase | FAD [mitochondrion] + 0.041986 prot_A0A1Y7VJ55 [cytoplasm] + 0.00635396 prot_D3Z1A8 [cytoplasm] + 0.0452562 prot_Q0QEZ4 [cytoplasm] + 0.0283001 prot_Q9CXV1 [cytoplasm] + Succinate [mitochondrion] => FADH2 [mitochondrion] + Fumarate [mitochondrion] | several | 1.3.5.1 | Sdha and Sdhd and Sdhc and Sdhb | -
Fumarase  mitochondrial | Fumarate [mitochondrion] + H2O [mitochondrion] + 3.60127 prot_H3BJV5 [cytoplasm] => (S)-Malate [mitochondrion] | several | 4.2.1.2 | Fh1 | -
Fumarase  mitochondrial (reversible) | (S)-Malate [mitochondrion] + 293.504 prot_H3BJV5 [cytoplasm] => Fumarate [mitochondrion] + H2O [mitochondrion] | several | 4.2.1.2 | Fh1 | -
Succinate dehydrogenase (reversible) | FADH2 [mitochondrion] + Fumarate [mitochondrion] + 0.0880863 prot_A0A1Y7VJ55 [cytoplasm] + 0.0133305 prot_D3Z1A8 [cytoplasm] + 0.094947 prot_Q0QEZ4 [cytoplasm] + 0.0593733 prot_Q9CXV1 [cytoplasm] => FAD [mitochondrion] + Succinate [mitochondrion] | several | 1.3.5.1 | Sdha and Sdhd and Sdhc and Sdhb | -
Succinate  CoA ligase  ADP forming | ATP [mitochondrion] + CoA [mitochondrion] + 0.0415726 prot_Q9CTE2 [cytoplasm] + 0.141651 prot_Q9WUM5 [cytoplasm] + Succinate [mitochondrion] => ADP [mitochondrion] + Orthophosphate [mitochondrion] + Succinyl Coenzyme A [mitochondrion] | several | 6.2.1.5 | Suclg1 and Sucla2 | -
Succinate:Ubiquinone Oxidoreductase | 0.041986 prot_A0A1Y7VJ55 [cytoplasm] + 0.00635396 prot_D3Z1A8 [cytoplasm] + 0.0452562 prot_Q0QEZ4 [cytoplasm] + 0.0283001 prot_Q9CXV1 [cytoplasm] + Ubiquinone-10 [mitochondrion] + Succinate [mitochondrion] => Fumarate [mitochondrion] + Ubiquinol-10 [mitochondrion] | several | - | Sdha and Sdhb and Sdhc and Sdhd | -
Malate dehydrogenase  mitochondrial | (S)-Malate [mitochondrion] + NAD+ [mitochondrion] + 0.324799 prot_A0A0G2JF23 [cytoplasm] => H+ [mitochondrion] + NADH [mitochondrion] + Oxaloacetate [mitochondrion] | several | 1.1.1.299, 1.1.1.37 | Mdh2 | -
Citrate synthase | Acetyl Coenzyme A [mitochondrion] + H2O [mitochondrion] + Oxaloacetate [mitochondrion] + 0.0932572 prot_Q0QEL9 [cytoplasm] => Citrate [mitochondrion] + CoA [mitochondrion] + H+ [mitochondrion] | several | 2.3.3.1, 2.3.3.16, 2.3.3.3 | Cs | -
Malate dehydrogenase  mitochondrial (reversible) | H+ [mitochondrion] + NADH [mitochondrion] + Oxaloacetate [mitochondrion] + 0.0155077 prot_A0A0G2JF23 [cytoplasm] => (S)-Malate [mitochondrion] + NAD+ [mitochondrion] | several | 1.1.1.299, 1.1.1.37 | Mdh2 | -
Malate dehydrogenase  mitochondrial | (S)-Malate [mitochondrion] + NAD+ [mitochondrion] + 0.601806 prot_A0A5F8MPN8 [cytoplasm] => H+ [mitochondrion] + NADH [mitochondrion] + Oxaloacetate [mitochondrion] | several | 1.1.1.299, 1.1.1.37 | Mdh1 | -
Malate dehydrogenase  mitochondrial (reversible) | H+ [mitochondrion] + NADH [mitochondrion] + Oxaloacetate [mitochondrion] + 0.0287334 prot_A0A5F8MPN8 [cytoplasm] => (S)-Malate [mitochondrion] + NAD+ [mitochondrion] | several | 1.1.1.299, 1.1.1.37 | Mdh1 | -
L alanine transaminase  mitochondrial | 2-Oxoglutarate [mitochondrion] + L-Alanine [mitochondrion] + 0.941261 prot_Q8BGT5 [cytoplasm] => L-Glutamate [mitochondrion] + Pyruvate [mitochondrion] | several | 2.6.1.2 | Gpt2 | -
L alanine transaminase  mitochondrial (reversible) | L-Glutamate [mitochondrion] + 0.11835 prot_Q8BGT5 [cytoplasm] + Pyruvate [mitochondrion] => 2-Oxoglutarate [mitochondrion] + L-Alanine [mitochondrion] | several | 2.6.1.2 | Gpt2 | -
L alanine transaminase  mitochondrial | 2-Oxoglutarate [mitochondrion] + L-Alanine [mitochondrion] + 0.89576 prot_Q8QZR5 [cytoplasm] => L-Glutamate [mitochondrion] + Pyruvate [mitochondrion] | several | 2.6.1.2 | Gpt | -
L alanine transaminase  mitochondrial (reversible) | L-Glutamate [mitochondrion] + 0.112629 prot_Q8QZR5 [cytoplasm] + Pyruvate [mitochondrion] => 2-Oxoglutarate [mitochondrion] + L-Alanine [mitochondrion] | several | 2.6.1.2 | Gpt | -
Isocitrate dehydrogenase  NADP (reversible) | 2-Oxoglutarate [mitochondrion] + CO2 [mitochondrion] + NADPH [mitochondrion] + 0.054722 prot_A0A0U1RP68 [cytoplasm] => Isocitric Acid [mitochondrion] + NADP+ [mitochondrion] | several | 1.1.1.42 | Idh2 | -
Isocitrate dehydrogenase  NAD | Isocitric Acid [mitochondrion] + NAD+ [mitochondrion] + 0.00448403 prot_A0A1L1SQF9 [cytoplasm] + 0.0500259 prot_P70404 [cytoplasm] + 0.0100987 prot_V9GXV0 [cytoplasm] => 2-Oxoglutarate [mitochondrion] + CO2 [mitochondrion] + NADH [mitochondrion] | several | 1.1.1.286, 1.1.1.41 | Idh3b and Idh3g and Idh3a | -
Isocitrate dehydrogenase  NAD | Isocitric Acid [mitochondrion] + NAD+ [mitochondrion] + 0.00448403 prot_A0A1L1SQF9 [cytoplasm] + 0.0500259 prot_P70404 [cytoplasm] + 0.0100987 prot_V9GXV0 [cytoplasm] => 2-Oxoglutarate [mitochondrion] + CO2 [mitochondrion] + NADH [mitochondrion] | several | 1.1.1.286, 1.1.1.41 | Idh3g and Idh3a and Idh3b | -
Isocitrate dehydrogenase  NADP | Isocitric Acid [mitochondrion] + NADP+ [mitochondrion] + 0.054722 prot_A0A0U1RP68 [cytoplasm] => 2-Oxoglutarate [mitochondrion] + CO2 [mitochondrion] + NADPH [mitochondrion] | several | 1.1.1.42 | Idh2 | -
Malate dehydrogenase  peroxisomal | (S)-Malate [peroxisome] + NAD+ [peroxisome] + 0.912804 prot_standard [cytoplasm] => H+ [peroxisome] + NADH [peroxisome] + Oxaloacetate [peroxisome] | several | 1.1.1.299, 1.1.1.37 | - | -
Malate dehydrogenase  peroxisomal (reversible) | H+ [peroxisome] + NADH [peroxisome] + Oxaloacetate [peroxisome] + 0.912804 prot_standard [cytoplasm] => (S)-Malate [peroxisome] + NAD+ [peroxisome] | several | 1.1.1.299, 1.1.1.37 | - | -

Subsystem: Citric acid cycle